One subsystem of AGORA2 Pseudomonas putida HB3267, a genome-scale metabolic model of Pseudomonas putida HB3267, version 2.01: 5 reactions and 6 genes.
Reactions are grouped by the subsystem they have in other AGORA2 strains.

reaction | equation | compartment | EC | gene rule | PMID
D-Fructose 1-Phosphate D-Glyceraldehyde-3-Phosphate-Lyase | D-Fructose 1-phosphate ⇌ Dihydroxyacetone phosphate + D-Glyceraldehyde | cytoplasm | 4.1.2.13 | B479_RS24410 | -
Mannose-1-Phosphate Guanylyltransferase (GDP) | GDP + H+ + D-Mannose 1-phosphate → GDP-alpha-D-mannose(2-) + phosphate | cytoplasm | 2.7.7.22 | B479_RS22335 | -
GDP-D-mannose:NAD+ 6-oxidoreductase | GDP-alpha-D-mannose(2-) + H2O + 2 NAD+ ⇌ GDP-D-mannuronate + 3 H+ + 2 NADH | cytoplasm | 1.1.1.132 | B479_RS22280 | -
Phosphomannomutase | D-Mannose 1-phosphate ⇌ D-Mannose 6-phosphate | cytoplasm | 5.4.2.8 | B479_RS26320 | -
Mannose-6-Phosphate Isomerase | D-Mannose 6-phosphate ⇌ D-Fructose 6-phosphate | cytoplasm | 5.3.1.8 | B479_RS22335 or B479_RS15330 or B479_RS23900 | -

Genes: B479_RS22280, B479_RS24410, B479_RS22335, B479_RS15330, B479_RS23900, B479_RS26320

Subsystem: Fructose and mannose metabolism